AGORA2 Salmonella enterica subsp enterica serovar Agona str SH11G1113: Glycerophospholipid metabolism (part 2 of 2)
Organism: Salmonella enterica subsp enterica serovar Agona str SH11G1113
206 reactions and 68 genes.

106. isotetradecanoyl-glycerol-3-phosphate O-acyltransferase, EC 2.3.1.15
   Glycerol 3-phosphate + proton + fa1coa,Iso-C14:0 CoA Isotetradecanoyl-CoA -> 1-isotetradecanoyl-sn-glycerol 3-phosphate (12-methyl-tridecanoyl, iso-C14) + Coenzyme A  (cytosol)
   Genes: (F434_RS34435 or WP_001272784.1) or (F434_RS27110 and F434_RS43470)

107. isotetradecanoyl-1-acylglycerol-3-phosphate O-acyltransferase, EC 2.3.1.51
   1-isotetradecanoyl-sn-glycerol 3-phosphate (12-methyl-tridecanoyl, iso-C14) + fa1coa,Iso-C14:0 CoA Isotetradecanoyl-CoA -> Coenzyme A + proton + 1,2-diisotetradecanoyl-sn-glycerol 3-phosphate (12-methyl-tridecanoyl, iso-C14)  (cytosol)
   Genes: F434_RS45255 or WP_000965730.1

108. isotetradecanoyl-phosphatidate cytidylyltransferase, EC 2.7.7.41
   CTP + proton + 1,2-diisotetradecanoyl-sn-glycerol 3-phosphate (12-methyl-tridecanoyl, iso-C14) -> CDP-1,2-diisotetradecanoylglycerol (12-methyl-tridecanoyl, iso-C14) + Diphosphate  (cytosol)
   Genes: F434_RS31615 or WP_000922422.1

109. isotetradecanoyl-CDPdiacylglycerolsn-glycerol-3-phosphate 3-phosphatidyltransferase, EC 2.7.8.5
   CDP-1,2-diisotetradecanoylglycerol (12-methyl-tridecanoyl, iso-C14) + Glycerol 3-phosphate -> CMP + proton + Phosphatidylglycerophosphate (12-methyltridecanoyl, iso-C14)  (cytosol)
   Genes: WP_001160192.1 or F434_RS42115

110. isotetradecanoyl-Phosphatidylglycerophosphate phosphohydrolase, EC 3.1.3.27
   Water + Phosphatidylglycerophosphate (12-methyltridecanoyl, iso-C14) -> Phosphatidylglycerol (12-methyltridecanoyl, iso-C14) + hydrogenphosphate  (cytosol)
   Genes: (WP_000154063.1 or F434_RS27855) or (F434_RS32505 or WP_000948651.1)

111. isotetradecanoyl-CDPdiacylglycerol-serine O-phosphatidyltransferase, EC 2.7.8.8
   CDP-1,2-diisotetradecanoylglycerol (12-methyl-tridecanoyl, iso-C14) + L-serine -> CMP + proton + Phosphatidylserine (12-methyl-tridecanoyl, iso-C14)  (cytosol)
   Genes: F434_RS33845

112. isotetradecanoyl-phosphatidylserine decarboxylase, EC 4.1.1.65
   proton + Phosphatidylserine (12-methyl-tridecanoyl, iso-C14) -> Carbon dioxide + Phosphatidylethanolamine (12-methyl-tridecanoyl, iso-C14)  (cytosol)
   Genes: F434_RS44425

113. isopentadecanoyl-glycerol-3-phosphate O-acyltransferase, EC 2.3.1.15
   Glycerol 3-phosphate + proton + fa3coa,Iso-C15:0 CoA Isopentadecanoyl-CoA -> 1-isopentadecanoyl-sn-glycerol 3-phosphate (13-methyl-tetradecanoyl, iso-C15) + Coenzyme A  (cytosol)
   Genes: (F434_RS34435 or WP_001272784.1) or (F434_RS27110 and F434_RS43470)

114. isopentadecanoyl-1-acylglycerol-3-phosphate O-acyltransferase, EC 2.3.1.51
   1-isopentadecanoyl-sn-glycerol 3-phosphate (13-methyl-tetradecanoyl, iso-C15) + fa3coa,Iso-C15:0 CoA Isopentadecanoyl-CoA -> Coenzyme A + proton + 1,2-diisopentadecanoyl-sn-glycerol 3-phosphate (13-methyl-tetradecanoyl, iso-C15)  (cytosol)
   Genes: F434_RS45255 or WP_000965730.1

115. isopentadecanoyl-phosphatidate cytidylyltransferase, EC 2.7.7.41
   CTP + proton + 1,2-diisopentadecanoyl-sn-glycerol 3-phosphate (13-methyl-tetradecanoyl, iso-C15) -> CDP-1,2-diisopentadecanoylglycerol (13-methyl-tetradecanoyl, iso-C15) + Diphosphate  (cytosol)
   Genes: WP_000922422.1 or F434_RS31615

116. isopentadecanoyl-CDPdiacylglycerolsn-glycerol-3-phosphate 3-phosphatidyltransferase, EC 2.7.8.5
   CDP-1,2-diisopentadecanoylglycerol (13-methyl-tetradecanoyl, iso-C15) + Glycerol 3-phosphate -> CMP + proton + Phosphatidylglycerophosphate (13-methyltetradecanoyl, iso-C15)  (cytosol)
   Genes: WP_001160192.1 or F434_RS42115

117. isopentadecanoyl-Phosphatidylglycerophosphate phosphohydrolase, EC 3.1.3.27
   Water + Phosphatidylglycerophosphate (13-methyltetradecanoyl, iso-C15) -> Phosphatidylglycerol (13-methyltetradecanoyl, iso-C15) + hydrogenphosphate  (cytosol)
   Genes: (WP_000154063.1 or F434_RS27855) or (F434_RS32505 or WP_000948651.1)

118. isopentadecanoyl-CDPdiacylglycerol-serine O-phosphatidyltransferase, EC 2.7.8.8
   CDP-1,2-diisopentadecanoylglycerol (13-methyl-tetradecanoyl, iso-C15) + L-serine -> CMP + proton + Phosphatidylserine (13-methyl-tetradecanoyl, iso-C15)  (cytosol)
   Genes: F434_RS33845

119. isopentadecanoyl-phosphatidylserine decarboxylase, EC 4.1.1.65
   proton + Phosphatidylserine (13-methyl-tetradecanoyl, iso-C15) -> Carbon dioxide + Phosphatidylethanolamine (13-methyl-tetradecanoyl, iso-C15)  (cytosol)
   Genes: F434_RS44425

120. isohexadecanoyl-glycerol-3-phosphate O-acyltransferase, EC 2.3.1.15
   Glycerol 3-phosphate + proton + fa6coa,Iso-C16:0 CoA Isohexadecanoyl-CoA -> 1-isohexadecanoyl-sn-glycerol 3-phosphate (14-methyl-pentadecanoyl, iso-C16) + Coenzyme A  (cytosol)
   Genes: (F434_RS34435 or WP_001272784.1) or (F434_RS27110 and F434_RS43470)

121. isohexadecanoyl-1-acylglycerol-3-phosphate O-acyltransferase, EC 2.3.1.51
   1-isohexadecanoyl-sn-glycerol 3-phosphate (14-methyl-pentadecanoyl, iso-C16) + fa6coa,Iso-C16:0 CoA Isohexadecanoyl-CoA -> Coenzyme A + proton + 1,2-diisohexadecanoyl-sn-glycerol 3-phosphate (14-methyl-pentadecanoyl, iso-C16)  (cytosol)
   Genes: F434_RS45255 or WP_000965730.1

122. isohexadecanoyl-phosphatidate cytidylyltransferase, EC 2.7.7.41
   CTP + proton + 1,2-diisohexadecanoyl-sn-glycerol 3-phosphate (14-methyl-pentadecanoyl, iso-C16) -> CDP-1,2-diisohexadecanoylglycerol (14-methyl-pentadecanoyl, iso-C16) + Diphosphate  (cytosol)
   Genes: F434_RS31615 or WP_000922422.1

123. isohexadecanoyl-CDPdiacylglycerolsn-glycerol-3-phosphate 3-phosphatidyltransferase, EC 2.7.8.5
   CDP-1,2-diisohexadecanoylglycerol (14-methyl-pentadecanoyl, iso-C16) + Glycerol 3-phosphate -> CMP + proton + Phosphatidylglycerophosphate (14-methylpentadecanoyl, iso-C16)  (cytosol)
   Genes: F434_RS42115 or WP_001160192.1

124. isohexadecanoyl-Phosphatidylglycerophosphate phosphohydrolase, EC 3.1.3.27
   Water + Phosphatidylglycerophosphate (14-methylpentadecanoyl, iso-C16) -> Phosphatidylglycerol (14-methylpentadecanoyl, iso-C16) + hydrogenphosphate  (cytosol)
   Genes: (F434_RS27855 or WP_000154063.1) or (WP_000948651.1 or F434_RS32505)

125. isohexadecanoyl-CDPdiacylglycerol-serine O-phosphatidyltransferase, EC 2.7.8.8
   CDP-1,2-diisohexadecanoylglycerol (14-methyl-pentadecanoyl, iso-C16) + L-serine -> CMP + proton + Phosphatidylserine (14-methyl-pentadecanoyl, iso-C16)  (cytosol)
   Genes: F434_RS33845

126. isohexadecanoyl-phosphatidylserine decarboxylase, EC 4.1.1.65
   proton + Phosphatidylserine (14-methyl-pentadecanoyl, iso-C16) -> Carbon dioxide + Phosphatidylethanolamine (14-methyl-pentadecanoyl, iso-C16)  (cytosol)
   Genes: F434_RS44425

127. isoheptadecanoyl-glycerol-3-phosphate O-acyltransferase, EC 2.3.1.15
   Glycerol 3-phosphate + fa11coa, Iso-C17:0 CoA Isoheptadecanoyl-CoA -> 1-isoheptadecanoyl-sn-glycerol 3-phosphate (15-methyl-hexadecanoyl, iso-C17) + Coenzyme A  (cytosol)
   Genes: (F434_RS34435 or WP_001272784.1) or (F434_RS43470 and F434_RS27110)

128. isoheptadecanoyl-1-acylglycerol-3-phosphate O-acyltransferase, EC 2.3.1.51
   1-isoheptadecanoyl-sn-glycerol 3-phosphate (15-methyl-hexadecanoyl, iso-C17) + fa11coa, Iso-C17:0 CoA Isoheptadecanoyl-CoA -> Coenzyme A + 1,2-diisoheptadecanoyl-sn-glycerol 3-phosphate (15-methyl-hexadecanoyl, iso-C17)  (cytosol)
   Genes: F434_RS45255 or WP_000965730.1

129. isoheptadecanoyl-phosphatidate cytidylyltransferase, EC 2.7.7.41
   CTP + proton + 1,2-diisoheptadecanoyl-sn-glycerol 3-phosphate (15-methyl-hexadecanoyl, iso-C17) -> CDP-1,2-diisoheptadecanoylglycerol (15-methyl-hexadecanoyl, iso-C17) + Diphosphate  (cytosol)
   Genes: F434_RS31615 or WP_000922422.1

130. isoheptadecanoyl-CDPdiacylglycerolsn-glycerol-3-phosphate 3-phosphatidyltransferase, EC 2.7.8.5
   CDP-1,2-diisoheptadecanoylglycerol (15-methyl-hexadecanoyl, iso-C17) + Glycerol 3-phosphate -> CMP + proton + Phosphatidylglycerophosphate (15-methyl-hexadecanoyl, iso-C17)  (cytosol)
   Genes: WP_001160192.1 or F434_RS42115

131. isoheptadecanoyl-Phosphatidylglycerophosphate phosphohydrolase, EC 3.1.3.27
   Water + Phosphatidylglycerophosphate (15-methyl-hexadecanoyl, iso-C17) -> Phosphatidylglycerol (15-methyl-hexadecanoyl, iso-C17) + hydrogenphosphate  (cytosol)
   Genes: (WP_000154063.1 or F434_RS27855) or (F434_RS32505 or WP_000948651.1)

132. isoheptadecanoyl-CDPdiacylglycerol-serine O-phosphatidyltransferase, EC 2.7.8.8
   CDP-1,2-diisoheptadecanoylglycerol (15-methyl-hexadecanoyl, iso-C17) + L-serine -> CMP + proton + Phosphatidylserine (15-methyl-hexadecanoyl, iso-C17)  (cytosol)
   Genes: F434_RS33845

133. isoheptadecanoyl-phosphatidylserine decarboxylase, EC 4.1.1.65
   proton + Phosphatidylserine (15-methyl-hexadecanoyl, iso-C17) -> Carbon dioxide + Phosphatidylethanolamine (15-methyl-hexadecanoyl, iso-C17)  (cytosol)
   Genes: F434_RS44425

134. Glycerol-3-Phosphate Dehydrogenase (NAD), EC 1.1.1.94
   Glycerol 3-phosphate + Nicotinamide adenine dinucleotide <-> Dihydroxyacetone phosphate + proton + Nicotinamide adenine dinucleotide - reduced  (cytosol)
   Genes: F434_RS46575 or F434_RS46575

135. Alkaline Phosphatase, EC 3.1.3.1
   Dihydroxyacetone phosphate + Water -> glycerone + hydrogenphosphate  (cytosol)
   Genes: WP_000217910.1 or WP_000985574.1

136. Acyl-CoA:glycerone-phosphate O-acyltransferase
   Acyl coenzyme A + Dihydroxyacetone phosphate <-> 1-acylglycerone 3-phosphate(2-) + Coenzyme A + proton  (cytosol)
   Genes: F434_RS29775 or WP_001122767.1

137. glycerol-3-phosphate dehydrogenase (NADP), EC 1.1.1.94
   Glycerol 3-phosphate + Nicotinamide adenine dinucleotide phosphate -> Dihydroxyacetone phosphate + proton + Nicotinamide adenine dinucleotide phosphate - reduced  (cytosol)
   Genes: F434_RS46575 or F434_RS46575

138. glycerol-3-phosphate dehydrogenase (ubiquinone-8), EC 1.1.99.5
   Glycerol 3-phosphate + Ubiquinone-8 -> Dihydroxyacetone phosphate + Ubiquinol-8  (cytosol)
   Genes: WP_000448178.1

139. glycerol-3-phosphate dehydrogenase (menaquinone-8), EC 1.1.99.5
   Glycerol 3-phosphate + Menaquinone 8 -> Dihydroxyacetone phosphate + Menaquinol 8  (cytosol)
   Genes: F434_RS43005 or ((WP_000667161.1 or F434_RS26340) and F434_RS26345)

140. glycerol-3-phosphate dehydrogenase (demethylmenaquinone-8), EC 1.1.99.5
   2-Demethylmenaquinone 8 + Glycerol 3-phosphate -> 2-Demethylmenaquinol 8 + Dihydroxyacetone phosphate  (cytosol)
   Genes: F434_RS43005 or (F434_RS26345 and (WP_000667161.1 or F434_RS26340))

141. glycerol 3 phosphate dehydrogenase FAD irreversible
   Flavin adenine dinucleotide oxidized + Glycerol 3-phosphate -> Dihydroxyacetone phosphate + Flavin adenine dinucleotide reduced  (cytosol)
   Genes: (WP_000667161.1 or F434_RS26340) or F434_RS43005 or F434_RS26345 or WP_000448178.1

142. Phosphatidylserine syntase (n-C14:0), EC 2.7.8.8
   CDP-1,2-ditetradecanoylglycerol + L-serine -> CMP + proton + phosphatidylserine (ditetradecanoyl, n-C14:0)  (cytosol)
   Genes: F434_RS33845

143. Phosphatidylserine decarboxylase (n-C14:0), EC 4.1.1.65
   proton + phosphatidylserine (ditetradecanoyl, n-C14:0) -> Carbon dioxide + phosphatidylethanolamine (ditetradecanoyl, n-C14:0)  (cytosol)
   Genes: F434_RS44425

144. N-Acyl-L-amino-acid amidohydrolase
   N-Acyl-L-amino acid + Water <-> R total + proton + L-2-Amino acid  (cytosol)
   Genes: WP_001277822.1

145. CDP-choline:1-alkyl-2-acetylglycerol cholinephosphotransferase
   1-Alkyl-2-acetyl-sn-glycerol + CDPcholine <-> 2-Acetyl-1-alkyl-sn-glycero-3-phosphocholine + CMP + proton  (cytosol)
   Genes: WP_000052221.1

146. 6-carboxyhexanoate-CoA ligase, EC 6.2.1.14
   ATP + Coenzyme A + Pimelate -> AMP + Pimeloyl-CoA + Diphosphate  (cytosol)

147. diacylglycerol kinase (n-C12:0), EC 2.7.1.107
   1,2-Diacyl-sn-glycerol (didodecanoyl, n-C12:0) + ATP -> ADP + proton + 1,2-didodecanoyl-sn-glycerol 3-phosphate  (cytosol)
   Genes: WP_000002900.1 or F434_RS34430

148. diacylglycerol kinase (n-C14:0), EC 2.7.1.107
   1,2-Diacyl-sn-glycerol (ditetradecanoyl, n-C14:0) + ATP -> ADP + proton + 1,2-ditetradecanoyl-sn-glycerol 3-phosphate  (cytosol)
   Genes: F434_RS34430 or WP_000002900.1

149. diacylglycerol kinase (n-C14:1), EC 2.7.1.107
   1,2-Diacyl-sn-glycerol (ditetradec-7-enoyl, n-C14:1) + ATP -> ADP + proton + 1,2-ditetradec-7-enoyl-sn-glycerol 3-phosphate  (cytosol)
   Genes: WP_000002900.1 or F434_RS34430

150. diacylglycerol kinase (n-C16:0), EC 2.7.1.107
   1,2-Diacyl-sn-glycerol (dihexadecanoyl, n-C16:0) + ATP -> ADP + proton + 1,2-dihexadecanoyl-sn-glycerol 3-phosphate  (cytosol)
   Genes: WP_000002900.1 or F434_RS34430

151. diacylglycerol kinase (n-C16:1), EC 2.7.1.107
   1,2-Diacyl-sn-glycerol (dihexadec-9-enoyl, n-C16:1) + ATP -> ADP + proton + 1,2-dihexadec-9-enoyl-sn-glycerol 3-phosphate  (cytosol)
   Genes: F434_RS34430 or WP_000002900.1

152. diacylglycerol kinase (n-C18:0), EC 2.7.1.107
   1,2-Diacyl-sn-glycerol (dioctadecanoyl, n-C18:0) + ATP -> ADP + proton + 1,2-dioctadecanoyl-sn-glycerol 3-phosphate  (cytosol)
   Genes: WP_000002900.1 or F434_RS34430

153. diacylglycerol kinase (n-C18:1), EC 2.7.1.107
   1,2-Diacyl-sn-glycerol (dioctadec-11-enoyl, n-C18:1) + ATP -> ADP + proton + 1,2-dioctadec-11-enoyl-sn-glycerol 3-phosphate  (cytosol)
   Genes: F434_RS34430 or WP_000002900.1

154. Ethanolamine-Phosphate Cytidylyltransferase, EC 2.7.7.14
   (2-Aminoethyl)phosphonate + CTP + proton -> CMP-2-aminoethylphosphonate + Diphosphate  (cytosol)
   Genes: F434_RS28920

155. Glycerophosphodiester Phosphodiesterase (Glycerophosphocholine), EC 3.1.4.2, 3.1.4.46
   sn-Glycero-3-phosphocholine + Water -> Choline + Glycerol 3-phosphate + proton  (cytosol)
   Genes: (WP_000858952.1 or WP_000073548.1 or F434_RS42875) or F434_RS26355

156. Choline dehydrogenase (NADP)
   Choline + Nicotinamide adenine dinucleotide phosphate <-> betaine aldehyde + proton + Nicotinamide adenine dinucleotide phosphate - reduced  (cytosol)
   Genes: F434_RS45090 or F434_RS32690 or F434_RS36630 or WP_000152567.1 or WP_000864936.1

157. Phosphatidylcholine:Sterol O-Acyltransferase, EC 2.3.1.43
   cholesterol + Phosphatidylcholine -> lysophosphatidylcholine + cholesterol ester  (cytosol)
   Genes: F434_RS24755 or WP_000118931.1

158. Lysolecithin 2,3-acylmutase
   2-Acyl-Sn-Glycero-3-Phosphocholine <-> lysophosphatidylcholine  (cytosol)
   Genes: F434_RS36160 or WP_000071169.1

159. anteisoheptadecanoyl-Diacylglycerol kinase, EC 2.7.1.107
   1,2-Dianteisoheptadecanoyl-sn-glycerol + ATP -> ADP + proton + 1,2-dianteisoheptadecanoyl-sn-glycerol 3-phosphate (14-methyl-hexadecanoyl, anteiso-C17)  (cytosol)
   Genes: WP_000002900.1 or F434_RS34430

160. anteisopentadecanoyl-Diacylglycerol kinase, EC 2.7.1.107
   1,2-Dianteisopentadecanoyl-sn-glycerol + ATP -> ADP + proton + 1,2-dianteisopentadecanoyl-sn-glycerol 3-phosphate (12-methyl-tetradecanoyl, anteiso-C15)  (cytosol)
   Genes: WP_000002900.1 or F434_RS34430

161. isoheptadecanoyl-Diacylglycerol kinase, EC 2.7.1.107
   1,2-Diisoheptadecanoyl-sn-glycerol + ATP -> ADP + proton + 1,2-diisoheptadecanoyl-sn-glycerol 3-phosphate (15-methyl-hexadecanoyl, iso-C17)  (cytosol)
   Genes: WP_000002900.1 or F434_RS34430

162. isohexadecanoyl-Diacylglycerol kinase, EC 2.7.1.107
   1,2-Diisohexadecanoyl-sn-glycerol + ATP -> ADP + proton + 1,2-diisohexadecanoyl-sn-glycerol 3-phosphate (14-methyl-pentadecanoyl, iso-C16)  (cytosol)
   Genes: WP_000002900.1 or F434_RS34430

163. isopentadecanoyl-Diacylglycerol kinase, EC 2.7.1.107
   1,2-Diisopentadecanoyl-sn-glycerol + ATP -> ADP + proton + 1,2-diisopentadecanoyl-sn-glycerol 3-phosphate (13-methyl-tetradecanoyl, iso-C15)  (cytosol)
   Genes: F434_RS34430 or WP_000002900.1

164. isotetradecanoyl-Diacylglycerol kinase, EC 2.7.1.107
   1,2-Diisotetradecanoyl-sn-glycerol + ATP -> ADP + proton + 1,2-diisotetradecanoyl-sn-glycerol 3-phosphate (12-methyl-tridecanoyl, iso-C14)  (cytosol)
   Genes: WP_000002900.1 or F434_RS34430

165. Lysophospholipase L1 (2-acylglycerophosphoethanolamine, n-C12:0), EC 3.1.1.5
   1-Acyl-sn-glycero-3-phosphoethanolamine (n-C12:0) + Water -> laurate + sn-Glycero-3-phosphoethanolamine + proton  (cytosol)
   Genes: WP_000487685.1 or F434_RS31840

166. Glycerophosphodiester phosphodiesterase (Glycerophosphoethanolamine), EC 3.1.4.46
   sn-Glycero-3-phosphoethanolamine + Water -> Ethanolamine + Glycerol 3-phosphate + proton  (cytosol)
   Genes: (WP_000073548.1 or WP_000858952.1 or F434_RS42875) or F434_RS26355

167. Lysophospholipase L1 (2-acylglycerophosphoethanolamine, n-C14:0), EC 3.1.1.5
   1-Acyl-sn-glycero-3-phosphoethanolamine (n-C14:0) + Water -> sn-Glycero-3-phosphoethanolamine + proton + tetradecanoate (n-C14:0)  (cytosol)
   Genes: F434_RS31840 or WP_000487685.1

168. Lysophospholipase L1 (2-acylglycerophosphoethanolamine, n-C14:1), EC 3.1.1.5
   1-Acyl-sn-glycero-3-phosphoethanolamine (n-C14:1) + Water -> sn-Glycero-3-phosphoethanolamine + proton + tetradecenoate (n-C14:1)  (cytosol)
   Genes: F434_RS31840 or WP_000487685.1

169. Lysophospholipase L1 (2-acylglycerophosphoethanolamine, n-C16:0), EC 3.1.1.5
   1-Acyl-sn-glycero-3-phosphoethanolamine (n-C16:0) + Water -> sn-Glycero-3-phosphoethanolamine + proton + Hexadecanoate (n-C16:0)  (cytosol)
   Genes: WP_000487685.1 or F434_RS31840

170. Lysophospholipase L1 (2-acylglycerophosphoethanolamine, n-C16:1), EC 3.1.1.5
   1-Acyl-sn-glycero-3-phosphoethanolamine (n-C16:1) + Water -> sn-Glycero-3-phosphoethanolamine + proton + Hexadecenoate (n-C16:1)  (cytosol)
   Genes: WP_000487685.1 or F434_RS31840

171. Lysophospholipase L1 (2-acylglycerophosphoethanolamine, n-C18:0), EC 3.1.1.5
   1-Acyl-sn-glycero-3-phosphoethanolamine (n-C18:0) + Water -> sn-Glycero-3-phosphoethanolamine + proton + octadecanoate (n-C18:0)  (cytosol)
   Genes: F434_RS31840 or WP_000487685.1

172. Lysophospholipase L1 (2-acylglycerophosphoethanolamine, n-C18:1), EC 3.1.1.5
   1-Acyl-sn-glycero-3-phosphoethanolamine (n-C18:1) + Water -> sn-Glycero-3-phosphoethanolamine + proton + octadecenoate (n-C18:1)  (cytosol)
   Genes: F434_RS31840 or WP_000487685.1

173. Lysophospholipase L1 (2-acylglycerophosphoglycerol, n-C12:0), EC 3.1.1.5
   1-Acyl-sn-glycero-3-phosphoglycerol (n-C12:0) + Water -> laurate + Glycerophosphoglycerol + proton  (cytosol)
   Genes: WP_000487685.1 or F434_RS31840

174. Glycerophosphodiester phosphodiesterase (Glycerophosphoglycerol), EC 3.1.4.46
   Glycerophosphoglycerol + Water -> Glycerol 3-phosphate + Glycerol + proton  (cytosol)
   Genes: (WP_000858952.1 or WP_000073548.1 or F434_RS42875) or F434_RS26355

175. Lysophospholipase L1 (2-acylglycerophosphoglycerol, n-C14:0), EC 3.1.1.5
   1-Acyl-sn-glycero-3-phosphoglycerol (n-C14:0) + Water -> Glycerophosphoglycerol + proton + tetradecanoate (n-C14:0)  (cytosol)
   Genes: F434_RS31840 or WP_000487685.1

176. Lysophospholipase L1 (2-acylglycerophosphoglycerol, n-C14:1), EC 3.1.1.5
   1-Acyl-sn-glycero-3-phosphoglycerol (n-C14:1) + Water -> Glycerophosphoglycerol + proton + tetradecenoate (n-C14:1)  (cytosol)
   Genes: F434_RS31840 or WP_000487685.1

177. Lysophospholipase L1 (2-acylglycerophosphoglycerol, n-C16:0), EC 3.1.1.5
   1-Acyl-sn-glycero-3-phosphoglycerol (n-C16:0) + Water -> Glycerophosphoglycerol + proton + Hexadecanoate (n-C16:0)  (cytosol)
   Genes: F434_RS31840 or WP_000487685.1

178. Lysophospholipase L1 (2-acylglycerophosphoglycerol, n-C16:1), EC 3.1.1.5
   1-Acyl-sn-glycero-3-phosphoglycerol (n-C16:1) + Water -> Glycerophosphoglycerol + proton + Hexadecenoate (n-C16:1)  (cytosol)
   Genes: WP_000487685.1 or F434_RS31840

179. Lysophospholipase L1 (2-acylglycerophosphoglycerol, n-C18:0), EC 3.1.1.5
   1-Acyl-sn-glycero-3-phosphoglycerol (n-C18:0) + Water -> Glycerophosphoglycerol + proton + octadecanoate (n-C18:0)  (cytosol)
   Genes: WP_000487685.1 or F434_RS31840

180. Lysophospholipase L1 (2-acylglycerophosphoglycerol, n-C18:1), EC 3.1.1.5
   1-Acyl-sn-glycero-3-phosphoglycerol (n-C18:1) + Water -> Glycerophosphoglycerol + proton + octadecenoate (n-C18:1)  (cytosol)
   Genes: F434_RS31840 or WP_000487685.1

181. Lysophospholipase L2 (2-acylglycerophosphotidate, n-C12:0), EC 3.1.1.5
   2-dodecanoyl-sn-glycerol 3-phosphate + Water -> laurate + Glycerol 3-phosphate + 2 proton  (cytosol)
   Genes: WP_000487685.1 or F434_RS31840

182. Lysophospholipase L2 (2-acylglycerophosphotidate, n-C14:0), EC 3.1.1.5
   2-tetradecanoyl-sn-glycerol 3-phosphate + Water -> Glycerol 3-phosphate + 2 proton + tetradecanoate (n-C14:0)  (cytosol)
   Genes: F434_RS31840 or WP_000487685.1

183. Lysophospholipase L2 (2-acylglycerophosphotidate, n-C14:1), EC 3.1.1.5
   2-tetradec-7-enoyl-sn-glycerol 3-phosphate + Water -> Glycerol 3-phosphate + 2 proton + tetradecenoate (n-C14:1)  (cytosol)
   Genes: F434_RS31840 or WP_000487685.1

184. Lysophospholipase L2 (2-acylglycerophosphotidate, n-C16:0), EC 3.1.1.5
   2-hexadecanoyl-sn-glycerol 3-phosphate + Water -> Glycerol 3-phosphate + 2 proton + Hexadecanoate (n-C16:0)  (cytosol)
   Genes: WP_000487685.1 or F434_RS31840

185. Lysophospholipase L2 (2-acylglycerophosphotidate, n-C16:1), EC 3.1.1.5
   2-hexadec-9-enoyl-sn-glycerol 3-phosphate + Water -> Glycerol 3-phosphate + 2 proton + Hexadecenoate (n-C16:1)  (cytosol)
   Genes: WP_000487685.1 or F434_RS31840

186. Lysophospholipase L2 (2-acylglycerophosphotidate, n-C18:0), EC 3.1.1.5
   2-octadecanoyl-sn-glycerol 3-phosphate + Water -> Glycerol 3-phosphate + 2 proton + octadecanoate (n-C18:0)  (cytosol)
   Genes: F434_RS31840 or WP_000487685.1

187. Lysophospholipase L2 (2-acylglycerophosphotidate, n-C18:1), EC 3.1.1.5
   2-octadec-11-enoyl-sn-glycerol 3-phosphate + Water -> Glycerol 3-phosphate + 2 proton + octadecenoate (n-C18:1)  (cytosol)
   Genes: WP_000487685.1 or F434_RS31840

188. Lysophospholipase L2 (2-acylglycerophosphoethanolamine, n-C12:0), EC 3.1.1.5
   2-Acyl-sn-glycero-3-phosphoethanolamine (n-C12:0) + Water -> laurate + sn-Glycero-3-phosphoethanolamine + proton  (cytosol)
   Genes: WP_000487685.1 or F434_RS31840

189. Lysophospholipase L2 (2-acylglycerophosphoethanolamine, n-C14:0), EC 3.1.1.5
   2-Acyl-sn-glycero-3-phosphoethanolamine (n-C14:0) + Water -> sn-Glycero-3-phosphoethanolamine + proton + tetradecanoate (n-C14:0)  (cytosol)
   Genes: WP_000487685.1 or F434_RS31840

190. Lysophospholipase L2 (2-acylglycerophosphoethanolamine, n-C14:1), EC 3.1.1.5
   2-Acyl-sn-glycero-3-phosphoethanolamine (n-C14:1) + Water -> sn-Glycero-3-phosphoethanolamine + proton + tetradecenoate (n-C14:1)  (cytosol)
   Genes: WP_000487685.1 or F434_RS31840

191. Lysophospholipase L2 (2-acylglycerophosphoethanolamine, n-C16:0), EC 3.1.1.5
   2-Acyl-sn-glycero-3-phosphoethanolamine (n-C16:0) + Water -> sn-Glycero-3-phosphoethanolamine + proton + Hexadecanoate (n-C16:0)  (cytosol)
   Genes: WP_000487685.1 or F434_RS31840

192. Lysophospholipase L2 (2-acylglycerophosphoethanolamine, n-C16:1), EC 3.1.1.5
   2-Acyl-sn-glycero-3-phosphoethanolamine (n-C16:1) + Water -> sn-Glycero-3-phosphoethanolamine + proton + Hexadecenoate (n-C16:1)  (cytosol)
   Genes: F434_RS31840 or WP_000487685.1

193. Lysophospholipase L2 (2-acylglycerophosphoethanolamine, n-C18:0), EC 3.1.1.5
   2-Acyl-sn-glycero-3-phosphoethanolamine (n-C18:0) + Water -> sn-Glycero-3-phosphoethanolamine + proton + octadecanoate (n-C18:0)  (cytosol)
   Genes: WP_000487685.1 or F434_RS31840

194. Lysophospholipase L2 (2-acylglycerophosphoethanolamine, n-C18:1), EC 3.1.1.5
   2-Acyl-sn-glycero-3-phosphoethanolamine (n-C18:1) + Water -> sn-Glycero-3-phosphoethanolamine + proton + octadecenoate (n-C18:1)  (cytosol)
   Genes: WP_000487685.1 or F434_RS31840

195. Lysophospholipase L2 (2-acylglycerophosphoglycerol, n-C12:0), EC 3.1.1.5
   2-Acyl-sn-glycero-3-phosphoglycerol (n-C12:0) + Water -> laurate + Glycerophosphoglycerol + proton  (cytosol)
   Genes: WP_000487685.1 or F434_RS31840

196. Lysophospholipase L2 (2-acylglycerophosphoglycerol, n-C14:0), EC 3.1.1.5
   2-Acyl-sn-glycero-3-phosphoglycerol (n-C14:0) + Water -> Glycerophosphoglycerol + proton + tetradecanoate (n-C14:0)  (cytosol)
   Genes: WP_000487685.1 or F434_RS31840

197. Lysophospholipase L2 (2-acylglycerophosphoglycerol, n-C14:1), EC 3.1.1.5
   2-Acyl-sn-glycero-3-phosphoglycerol (n-C14:1) + Water -> Glycerophosphoglycerol + proton + tetradecenoate (n-C14:1)  (cytosol)
   Genes: F434_RS31840 or WP_000487685.1

198. Lysophospholipase L2 (2-acylglycerophosphoglycerol, n-C16:0), EC 3.1.1.5
   2-Acyl-sn-glycero-3-phosphoglycerol (n-C16:0) + Water -> Glycerophosphoglycerol + proton + Hexadecanoate (n-C16:0)  (cytosol)
   Genes: F434_RS31840 or WP_000487685.1

199. Lysophospholipase L2 (2-acylglycerophosphoglycerol, n-C16:1), EC 3.1.1.5
   2-Acyl-sn-glycero-3-phosphoglycerol (n-C16:1) + Water -> Glycerophosphoglycerol + proton + Hexadecenoate (n-C16:1)  (cytosol)
   Genes: F434_RS31840 or WP_000487685.1

200. Lysophospholipase L2 (2-acylglycerophosphoglycerol, n-C18:0), EC 3.1.1.5
   2-Acyl-sn-glycero-3-phosphoglycerol (n-C18:0) + Water -> Glycerophosphoglycerol + proton + octadecanoate (n-C18:0)  (cytosol)
   Genes: WP_000487685.1 or F434_RS31840

201. Lysophospholipase L2 (2-acylglycerophosphoglycerol, n-C18:1), EC 3.1.1.5
   2-Acyl-sn-glycero-3-phosphoglycerol (n-C18:1) + Water -> Glycerophosphoglycerol + proton + octadecenoate (n-C18:1)  (cytosol)
   Genes: F434_RS31840 or WP_000487685.1

202. Serine-phosphoethanolamine ethanolaminephosphohydrolase
   Water + Serine phosphoethanolamine <-> O-phosphonatoethanaminium(1-) + proton + L-serine  (cytosol)
   Genes: F434_RS45205

203. Phosphoethanolamine Cytidyltransferase, EC 2.7.7.14
   CTP + O-phosphonatoethanaminium(1-) + proton -> CDP-ethanolamine(1-) + Diphosphate  (cytosol)
   Genes: F434_RS28920

204. Alkyl Acylglycerol Phosphoethanolamine Transferase
   1-alkyl 2-acylglycerol + CDP-ethanolamine(1-) + proton -> 1-alkyl 2-acylglycerol 3-phosphoethanolamine + CMP + Water  (cytosol)
   Genes: F434_RS40890 or WP_000964138.1

205. S-Adenosyl-L-Methionine:Ethanolamine-Phosphate N-Methyltransferase, EC 2.1.1.103
   S-Adenosyl-L-methionine + O-phosphonatoethanaminium(1-) <-> N-methylethanolaminium phosphate(1-) + S-Adenosyl-L-homocysteine + proton  (cytosol)
   Genes: WP_000138962.1

206. CTP:N-methylethanolamine-phosphate cytidylyltransferase
   N-methylethanolaminium phosphate(1-) + CTP + proton <-> CDP-N-methylethanolamine + Diphosphate  (cytosol)
   Genes: F434_RS29450 or WP_000741640.1